# De Novo Triacylglycerol Biosynthesis TG(i-22:0/17:0/18:0) (SMP0111567, PW112610)

Organism: Bos taurus
Category: Metabolic
Propagated by homology from PW042664

## Steps
1. NADH + Dihydroxyacetone phosphate + Hydrogen Ion => NAD + Glycerol 3-phosphate; catalyst: Glycerol-3-phosphate dehydrogenase [NAD(+)], cytoplasmic (GPD1)
2. Isodocosanoyl-CoA + Glycerol 3-phosphate => Coenzyme A + LPA(i-22:0/0:0); catalyst: Dihydroxyacetone phosphate acyltransferase (GNPAT)
3. Transport: LPA(i-22:0/0:0) [Mitochondrial Outer Membrane] => LPA(i-22:0/0:0) [Endoplasmic Reticulum Membrane]
4. Heptadecanoyl-CoA + LPA(i-22:0/0:0) => Coenzyme A + PA(i-22:0/17:0); catalyst: 1-acyl-sn-glycerol-3-phosphate acyltransferase alpha (AGPAT1)
5. Water + PA(i-22:0/17:0) => DG(i-22:0/17:0/0:0) + Phosphate; catalyst: Lipin 1 (LPIN1)
6. DG(i-22:0/17:0/0:0) + Stearoyl-CoA => Coenzyme A + TG(i-22:0/17:0/18:0); catalyst: Diacylglycerol O-acyltransferase 1 (DGAT1)

## Linked pathways
Glycolysis via Dihydroxyacetone phosphate

## Proteins
Glycerol-3-phosphate dehydrogenase [NAD(+)], cytoplasmic (GPD1, Q5EA88); Dihydroxyacetone phosphate acyltransferase (GNPAT, A4IF87); Lipin 1 (LPIN1, E1BPE8); Diacylglycerol O-acyltransferase 1 (DGAT1, Q8MK44); 1-acyl-sn-glycerol-3-phosphate acyltransferase alpha (AGPAT1, Q95JH2)

## Metabolites
Coenzyme A; DG(i-22:0/17:0/0:0); Dihydroxyacetone phosphate; Glycerol 3-phosphate; Heptadecanoyl-CoA; Hydrogen Ion; Isodocosanoyl-CoA; LPA(i-22:0/0:0); NAD; NADH; PA(i-22:0/17:0); Phosphate; Stearoyl-CoA; TG(i-22:0/17:0/18:0); Water

## Description
A triglyceride (TG, triacylglycerol, TAG, or triacylglyceride) is an ester derived from glycerol and three fatty acids. Triglycerides are the main constituents of body fat in humans and other animals, as well as vegetable fat. They are also present in the blood to enable the bidirectional transference of adipose fat and blood glucose from the liver, and are a major component of human skin oils (Wikipedia). De novo biosynthesis of triglycerides is also known as the phosphatidic acid pathway, and it is mainly associated with the liver and adipose tissue. All membrane-localized enzymes are coloured dark green in the image. First, dihydroxyacetone phosphate (or glycerone phosphate) from glycolysis is used by the cytosolic enzyme glycerol-3-phosphate dehydrogenase [NAD(+)] to synthesize sn-glycerol 3-phosphate. Second, the mitochondrial outer membrane enzyme glycerol-3-phosphate acyltransferase esterifies an acyl-group to the sn-1 position of sn-glycerol 3-phosphate to form 1-acyl-sn-glycerol 3-phosphate (lysophosphatidic acid or LPA). The next three steps are localized to the endoplasmic reticulum membrane. The enzyme 1-acyl-sn-glycerol-3-phosphate acyltransferase converts LPA into phosphatidic acid (1,2-diacyl-sn-glycerol 3-phosphate) by esterifying an acyl-group to the sn-2 position of the glycerol backbone. Next, magnesium-dependent phosphatidate phosphatase catalyzes the conversion of phosphatidic acid into diacylglycerol. Last, the enzyme diacylglycerol O-acyltransferase synthesizes triacylglycerol from diacylglycerol and a fatty acyl-CoA.

## References
PMID 8944226